Maribacter_algarum (AuReMe/HoloInteract): bacterial bioluminescence
Organism: Maribacter algarum (ex Zhang et al. 2020)
4 reactions and 3 genes.

reaction | equation | compartment | EC | gene rule | PMID
flavin reductase | FMN + NAD(P)H + 2 H+ → FMNH2 + NAD(P)+ | cytosol | - | (FEE95_RS07795) or (FEE95_RS07965) | -
flavin reductase | FMN + NADPH + 2 H+ → FMNH2 + NADP+ | cytosol | - | (FEE95_RS07795) or (FEE95_RS07965) | -
acyl-CoA reductase | a [LuxE]-S-(long-chain fatty acyl)-L-cysteine + NADPH + H+ → a long-chain fatty aldehyde + a [LuxE]-L-cysteine + NADP+ | cytosol | - | FEE95_RS13385 | -
flavin reductase | FMN + NADH + 2 H+ → FMNH2 + NAD+ | cytosol | - | (FEE95_RS07795) or (FEE95_RS07965) | -